One subsystem of AGORA2 Escherichia coli N1, a genome-scale metabolic model of Escherichia coli N1, version 2.01: 3 reactions and 2 genes.

1. 3-Hydroxy-OPC4-CoA :NAD+ Oxidoreductase
   3-Hydroxy-OPC4-CoA + NAD+ ⇌ 3-Oxo-OPC4-CoA + H+ + NADH  (cytosol)
   Genes: ECN1_RS10800 or ECN1_RS03700

2. 3-Hydroxy-OPC6-CoA:NAD+ Oxidoreductase
   3-Hydroxy-OPC6-CoA + NAD+ ⇌ 3-Oxo-OPC6-CoA + H+ + NADH  (cytosol)
   Genes: ECN1_RS10800 or ECN1_RS03700

3. 3-Hydroxy-OPC8-CoA:NAD+ Oxidoreductase
   3-Hydroxy-OPC8-CoA + NAD+ ⇌ 3-Oxo-OPC8-CoA + H+ + NADH  (cytosol)
   Genes: ECN1_RS03700 or ECN1_RS10800

Genes: ECN1_RS10800, ECN1_RS03700

Subsystem: Fatty acid biosynthesis